Ubiquinone and other terpenoid-quinone biosynthesis in Bacillus subtilis subsp. subtilis str. BSP1
Subsystem of Path2Models BMID000000142751, a genome-scale metabolic model of Bacillus subtilis subsp. subtilis str. BSP1. It holds 15 reactions and 13 genes.
The model assigns no subsystems; reactions are grouped by the KEGG pathway of their KEGG reaction, so a group may be only a fragment of its pathway. Arrows are two-way because the pipeline did not curate directions.

1. 4-(2-carboxyphenyl)-4-oxobutanoyl-CoA dehydratase (cyclizing) (MNXR32993_i), EC 4.1.3.36
   H2O + 1,4-dihydroxy-2-naphthoyl-CoA(4-) ⇌ H(+) + 4-(2'-carboxyphenyl)-4-oxobutyryl-CoA  (intracellular)
   Genes: A7A1_2154
   KEGG R07263

2. O-Succinylbenzoate:CoA ligase (AMP-forming) (MNXR33936_i), EC 6.2.1.26
   diphosphate(3-) + AMP + 4-(2'-carboxyphenyl)-4-oxobutyryl-CoA ⇌ CoA + 2-succinatobenzoate + ATP  (intracellular)
   Genes: A7A1_2155
   KEGG R04030

3. (1R,6R)-6-hydroxy-2-succinylcyclohexa-2,4-diene-1-carboxylate hydrolyase (2-succinylbenzoate-forming) (MNXR4945_i), EC 4.2.1.113
   2-succinatobenzoate + H2O ⇌ (1R,6R)-2-(3-carboxylatopropanoyl)-6-hydroxycyclohexa-2,4-diene-1-carboxylate  (intracellular)
   Genes: A7A1_2156
   KEGG R04031

4. 2-succinyl-6-hydroxy-2,4-cyclohexadiene-1-carboxylate synthase (MNXR57288_i), EC 4.2.99.20
   (1R,6R)-2-(3-carboxylatopropanoyl)-6-hydroxycyclohexa-2,4-diene-1-carboxylate + pyruvate ⇌ 2-succinyl-5-enolpyruvyl-6-hydroxy-3-cyclohexene-1-carboxylate  (intracellular)
   Genes: A7A1_2153
   KEGG R08166

5. 2-succinyl-5-enolpyruvyl-6-hydroxy-3-cyclohexene-1-carboxylate synthase (MNXR57284_i), EC 2.2.1.9
   H(+) + 2-oxoglutarate + isochorismate(2-) ⇌ CO(2) + 2-succinyl-5-enolpyruvyl-6-hydroxy-3-cyclohexene-1-carboxylate  (intracellular)
   Genes: A7A1_2152
   KEGG R08165

6. 4-hydroxy-3-polyprenylbenzoate carboxy-lyase (MNXR59754_i), EC 4.1.1.-
   H(+) + 4-Hydroxy-3-polyprenylbenzoate ⇌ CO(2) + 2-Polyprenylphenol  (intracellular)
   Genes: A7A1_2131
   KEGG R04985

7. 3-octaprenyl-4-hydroxybenzoate carboxy-lyase (MNXR3978_i), EC 4.1.1.-
   H(+) + 4-hydroxy-3-octaprenylbenzoate ⇌ CO(2) + 2-octaprenylphenol  (intracellular)
   Genes: A7A1_2131
   KEGG R04986

8. all-trans-polyprenyl diphosphate:1,4-dihydroxy-2-naphthoate polyprenyltransferase (MNXR59899_i), EC 2.5.1.74
   1,4-dihydroxy-2-naphthoate + all-trans-Octaprenyl diphosphate ⇌ diphosphate(3-) + CO(2) + 2-Demethylmenaquinone  (intracellular)
   Genes: A7A1_2078
   KEGG R05617

9. S-adenosyl-L-methione:demethylmenaquinone methyltransferase (MNXR59755_i), EC 2.1.1.163
   H(+) + S-adenosyl-L-homocysteine + Menaquinone ⇌ S-adenosyl-L-methionine + 2-Demethylmenaquinone  (intracellular)
   Genes: A7A1_2964
   KEGG R04993

10. R06859 (MNXR60302_i), EC 2.1.1.163
   H(+) + Phylloquinone + S-adenosyl-L-homocysteine ⇌ S-adenosyl-L-methionine + demethylphylloquinone  (intracellular)
   Genes: A7A1_2964
   KEGG R06859

11. R06858 (MNXR60301_i), EC 2.5.1.-
   1,4-dihydroxy-2-naphthoate + Phytyl diphosphate ⇌ diphosphate(3-) + CO(2) + demethylphylloquinone  (intracellular)
   Genes: A7A1_2078
   KEGG R06858

12. R08774 (MNXR60917_i), EC 2.1.1.201
   S-adenosyl-L-homocysteine + 2-Polyprenyl-3-methyl-6-methoxy-1,4-benzoquinone ⇌ S-adenosyl-L-methionine + 2-Polyprenyl-6-methoxy-1,4-benzoquinone  (intracellular)
   Genes: A7A1_2964
   KEGG R08774

13. methyltransferase (MNXR56039_i), EC 2.1.1.163, 2.1.1.201
   H(+) + S-adenosyl-L-homocysteine + 2-Octaprenyl-3-methyl-6-methoxy-1,4-benzoquinone ⇌ S-adenosyl-L-methionine + 6-methoxy-2-octaprenyl-1,4-benzoquinone  (intracellular)
   Genes: A7A1_2964
   KEGG R04990

14. chorismate hydroxymutase (MNXR3070_i), EC 5.4.4.2, 5.4.99.6
   chorismate(2-) ⇌ isochorismate(2-)  (intracellular)
   Genes: A7A1_2151 or A7A1_2311
   KEGG R01717

15. L-tyrosine:2-oxoglutarate aminotransferase (MNXR32524_i), EC 2.6.1.1, 2.6.1.5, 2.6.1.57, 2.6.1.9
   2-oxoglutarate + L-tyrosine zwitterion ⇌ 3-(4-hydroxyphenyl)pyruvate + L-glutamate  (intracellular)
   Genes: A7A1_2926 or A7A1_3770 or A7A1_2951
   KEGG R00734

Genes: A7A1_2153, A7A1_2154, A7A1_2155, A7A1_2156, A7A1_2152, A7A1_2131, A7A1_2151, A7A1_2311, A7A1_2964, A7A1_2078, A7A1_2926, A7A1_3770, A7A1_2951